Pathway: Ribosome - Enterobacter sp. N18-03635
KEGG pathway enb03010
Organism: Enterobacter sp. N18-03635 (Prokaryotes > Bacteria > Enterobacteria > Enterobacter)
The steps and any description are KEGG's general ones. This genome's genes are matched to them by orthology.
Class: Genetic Information Processing > Translation

[Genes]
* ELK40_08005: 30S ribosomal protein S1 [K02945]
* rpsB (ELK40_04660): 30S ribosomal protein S2 [K02967]
* ELK40_20695: 30S ribosomal protein S3 [K02982]
* ELK40_20605: 30S ribosomal protein S4 [K02986]
* rpsE (ELK40_20640): 30S ribosomal protein S5 [K02988]
* ELK40_02885: 30S ribosomal protein S6 [K02990]
* ELK40_20760: 30S ribosomal protein S7 [K02992]
* ELK40_20655: 30S ribosomal protein S8 [K02994]
* ELK40_20265: 30S ribosomal protein S9 [K02996]
* ELK40_20730: 30S ribosomal protein S10 [K02946]
* ELK40_20610: 30S ribosomal protein S11 [K02948]
* ELK40_20765: 30S ribosomal protein S12 [K02950]
* ELK40_20615: 30S ribosomal protein S13 [K02952]
* ELK40_20660: 30S ribosomal protein S14 [K02954]
* ELK40_19955: 30S ribosomal protein S15 [K02956]
* ELK40_17305: 30S ribosomal protein S16 [K02959]
* ELK40_20680: 30S ribosomal protein S17 [K02961]
* rpsR (ELK40_02895): 30S ribosomal protein S18 [K02963]
* ELK40_20705: 30S ribosomal protein S19 [K02965]
* ELK40_04020: 30S ribosomal protein S20 [K02968]
* ELK40_19545: 30S ribosomal protein S21 [K02970]
* ELK40_01780: 50S ribosomal protein L1 [K02863]
* ELK40_20710: 50S ribosomal protein L2 [K02886]
* ELK40_20725: 50S ribosomal protein L3 [K02906]
* ELK40_20720: 50S ribosomal protein L4 [K02926]
* ELK40_20665: 50S ribosomal protein L5 [K02931]
* ELK40_20650: 50S ribosomal protein L6 [K02933]
* ELK40_01790: 50S ribosomal protein L7/L12 [K02935]
* ELK40_02900: 50S ribosomal protein L9 [K02939]
* ELK40_01785: 50S ribosomal protein L10 [K02864]
* rplK (ELK40_01775): 50S ribosomal protein L11 [K02867]
* ELK40_20270: 50S ribosomal protein L13 [K02871]
* ELK40_20675: 50S ribosomal protein L14 [K02874]
* ELK40_20630: 50S ribosomal protein L15 [K02876]
* ELK40_20690: 50S ribosomal protein L16 [K02878]
* rplQ (ELK40_20595): 50S ribosomal protein L17 [K02879]
* ELK40_20645: 50S ribosomal protein L18 [K02881]
* rplS (ELK40_17290): 50S ribosomal protein L19 [K02884]
* ELK40_09520: 50S ribosomal protein L20 [K02887]
* rplU (ELK40_20065): 50S ribosomal protein L21 [K02888]
* rplV (ELK40_20700): 50S ribosomal protein L22 [K02890]
* ELK40_20715: 50S ribosomal protein L23 [K02892]
* ELK40_20670: 50S ribosomal protein L24 [K02895]
* ELK40_15600: 50S ribosomal protein L25 [K02897]
* rpmA (ELK40_20060): 50S ribosomal protein L27 [K02899]
* ELK40_01280: 50S ribosomal protein L28 [K02902]
* ELK40_20685: 50S ribosomal protein L29 [K02904]
* ELK40_20635: 50S ribosomal protein L30 [K02907]
* rpmE (ELK40_22090): 50S ribosomal protein L31 [K02909]
* ELK40_05720: type B 50S ribosomal protein L31 [K02909]
* ELK40_08925: 50S ribosomal protein L32 [K02911]
* rpmG (ELK40_01285): 50S ribosomal protein L33 [K02913]
* rpmH (ELK40_22650): 50S ribosomal protein L34 [K02914]
* ELK40_09515: 50S ribosomal protein L35 [K02916]
* ELK40_20620: 50S ribosomal protein L36 [K02919]
* ELK40_05725: 50S ribosomal protein L36 [K02919]
* ELK40_20515: 16S ribosomal RNA [K01977]
* ELK40_17205: 16S ribosomal RNA [K01977]
* ELK40_04820: 16S ribosomal RNA [K01977]
* ELK40_01895: 16S ribosomal RNA [K01977]
* ELK40_21980: 16S ribosomal RNA [K01977]
* ELK40_21545: 16S ribosomal RNA [K01977]
* ELK40_22425: 16S ribosomal RNA [K01977]
* ELK40_01905: 23S ribosomal RNA [K01980]
* ELK40_17195: 23S ribosomal RNA [K01980]
* ELK40_20510: 23S ribosomal RNA [K01980]
* ELK40_21535: 23S ribosomal RNA [K01980]
* rrf (ELK40_01910): 5S ribosomal RNA [K01985]
* rrf (ELK40_20495): 5S ribosomal RNA [K01985]
